NAD metabolism in Streptococcus agalactiae GB00865
Subsystem of AGORA2 Streptococcus agalactiae GB00865, a genome-scale metabolic model of Streptococcus agalactiae GB00865, version 2.01. It holds 15 reactions and 18 genes.

reaction | equation | compartment | EC | gene rule | PMID
NADK: NAD Kinase | ATP + NAD+ => ADP + H+ + NADP+ | cytosol | 2.7.1.23 | SAG0341_RS113835 | -
NADK2: NAD kinase (dTTP) | dTTP + NAD+ => dTDP + H+ + NADP+ | cytosol | 2.7.1.23 | SAG0341_RS113835 | -
NMNAT: nicotinamide-nucleotide adenylyltransferase | ATP + H+ + NMN => NAD+ + Diphosphate | cytosol | 2.7.7.1, 2.7.7.18 | SAG0341_RS116155 | -
NMNPH: NMN phosphatase | ADP + H+ + NMN => ATP + N-Ribosylnicotinamide | cytosol | 3.1.3.2 | SAG0341_RS119275 | -
PNP: Purine-Nucleoside Phosphorylase | phosphate + N-Ribosylnicotinamide <=> H+ + Nicotinamide + alpha-D-Ribose 1-phosphate | cytosol | 2.4.2.-, 2.4.2.1 | (SAG0341_RS113090 or SAG0341_RS113080) or SAG0341_RS113080 or (WP_000173383.1 or WP_001866071.1 or deoD [WP_000022113.1]) | -
NNAM: nicotinamidase | H2O + Nicotinamide => Nicotinate + Ammonium | cytosol | 3.5.1.19 | SAG0341_RS116095 | -
NAPRT: NAPRTase | H+ + Nicotinate + 5-Phospho-alpha-D-ribose 1-diphosphate => Nicotinate D-ribonucleotide + Diphosphate | cytosol | 2.4.2.11 | QOR44_RS01680 [WP_000276183.1] or SAG0341_RS114785 | -
NNATr: Nicotinate-Nucleotide Adenylyltransferase | ATP + H+ + Nicotinate D-ribonucleotide => Deamino-NAD+ + Diphosphate | cytosol | 2.7.7.1, 2.7.7.18 | SAG0341_RS116155 or SAG0341_RS116155 | -
NADS1: NAD synthase (nh3) | ATP + Deamino-NAD+ + Ammonium => AMP + H+ + NAD+ + Diphosphate | cytosol | 6.3.1.5, 6.3.5.1 | SAG0341_RS114790 or WP_001042256.1 | -
NADS2: NAD Synthase (Glutamine-Hydrolysing) | ATP + Deamino-NAD+ + L-glutamine + H2O => AMP + L-glutamate + H+ + NAD+ + Diphosphate | cytosol | 6.3.5.1 | WP_001042256.1 | -
NNDMBRT: Nicotinate-nucleotide dimethylbenzimidazole phosphoribosyltransferase | 5,6-Dimethylbenzimidazole + Nicotinate D-ribonucleotide => N1-(5-Phospho-alpha-D-ribosyl)-5,6-dimethylbenzimidazole + H+ + Nicotinate | cytosol | 2.4.2.21 | - | -
NP1_r: nucleotide phosphatase | H+ + Nicotinate + alpha-D-Ribose 1-phosphate <=> Nicotinate D-ribonucleoside + phosphate | cytosol | 2.4.2.1 | (SAG0341_RS113080 or SAG0341_RS113090) or (deoD [WP_000022113.1] or WP_001866071.1 or WP_000173383.1) | -
NT5C: Nicotinate D-Ribonucleotide Phosphohydrolase | H2O + Nicotinate D-ribonucleotide => Nicotinate D-ribonucleoside + phosphate | cytosol | 3.1.3.-, 3.1.3.5 | SAG0341_RS121710 | -
NNDPR: Nicotinate-Nucleotide Diphosphorylase (Carboxylating) | 2 H+ + 5-Phospho-alpha-D-ribose 1-diphosphate + quinolinate(2-) => CO2 + Nicotinate D-ribonucleotide + Diphosphate | cytosol | 2.4.2.19 | QOR44_RS05425 [WP_000770389.1] or SAG0341_RS113795 | -
NPR: NADH peroxidase | Hydrogen peroxide + H+ + NADH => 2 H2O + NAD+ | cytosol | - | (SAG0341_RS114690 or SAG0341_RS116990) or (SAG0341_RS116990 or SAG0341_RS114690) | -